Burkholderia xenovorans LB400 SEED model (ModelSEED/ProjectNotebooks): Ribitol, Xylitol, Arabitol, Mannitol and Sorbitol utilization
Organism: Paraburkholderia xenovorans LB400
3 reactions and 5 genes.

1. ATP:D-xylulose 5-phosphotransferase, EC 2.7.1.17
   ATP + D-Lyxulose ⇌ ADP + D-Xylulose5-phosphate  (cytosol)
   Genes: (peg.1886) or (peg.5135) or (peg.5153)

2. Ribitol:NAD+ 2-oxidoreductase, EC 1.1.1.56
   NAD + Ribitol ⇌ NADH + H+ + D-Ribulose  (cytosol)
   Genes: peg.1885

3. ATP:D-ribulose 5-phosphotransferase, EC 2.7.1.16
   ATP + D-Ribulose ⇌ ADP + D-Ribulose5-phosphate  (cytosol)
   Genes: peg.8372

Genes: peg.1886, peg.5135, peg.5153, peg.1885, peg.8372